Path2Models BMID000000142017: Pentose and glucuronate interconversions
Organism: Clostridium kluyveri (strain ATCC 8527 / DSM 555 / NCIMB 10680)
4 reactions and 7 genes.
The model assigns no subsystems; reactions are grouped by the KEGG pathway of their KEGG reaction, so a group may be only a fragment of its pathway. Arrows are two-way because the pipeline did not curate directions.

- D-xylulose 5-phosphate(2-) <=> D-ribulose 5-phosphate(2-) in the intracellular. D-Ribulose-5-phosphate 3-epimerase (EC 5.1.3.1), encoded by CKL_1377 or MetaCyc_GJF1_1377_MONOMER.
- H(+) + diphosphate(3-) + UDP-D-glucose(2-) <=> H(+) + UTP (3-) + alpha-D-glucose 1-phosphate(2-) in the intracellular. UTP:alpha-D-glucose-1-phosphate uridylyltransferase (EC 2.7.7.9), encoded by CKL_3178 or CKL_3363.
- H2O + UDP-D-glucose(2-) + 2 NAD(+) <=> 3 H(+) + 2 NADH(2-) + UDP-alpha-D-glucuronate(3-) in the intracellular. UDP-glucose:NAD+ 6-oxidoreductase (EC 1.1.1.22), encoded by CKL_2099 or MetaCyc_GJF1_2092_MONOMER.
- H2O + NADP(+) + 2,5-dioxopentanoate <=> 2 H(+) + 2-oxoglutarate + NADPH in the intracellular. 2,5-dioxopentanoate:NADP+ 5-oxidoreductase (EC 1.2.1.-, 1.2.1.26, 1.2.1.3), encoded by CKL_2209.